Path2Models BMID000000141988: Biosynthesis of vancomycin group antibiotics
Organism: Variovorax paradoxus (strain EPS)
1 reaction and 3 genes.
The model assigns no subsystems; reactions are grouped by the KEGG pathway of their KEGG reaction, so a group may be only a fragment of its pathway. Arrows are two-way because the pipeline did not curate directions.

reaction | equation | compartment | EC | gene rule | PMID
MNXR5009_i: dTDPglucose 4,6-hydro-lyase | H2O + dTDP-4-dehydro-6-deoxy-alpha-D-glucose <-> dTDP-alpha-D-glucose | intracellular | 4.2.1.46 | Varpa_0771 or Varpa_3051 or MetaCyc_GHGJ_782_MONOMER | -